# 2-Oxocarboxylic acid metabolism - Elizabethkingia miricola
KEGG pathway elb01210
Organism: Elizabethkingia miricola (Prokaryotes > Bacteria > Bacteroidota > Elizabethkingia)
The steps and any description are KEGG's general ones. This genome's genes are matched to them by orthology.
Class: Pathway map

2-Oxocarboxylic acids, also called 2-oxo acids and alpha-keto acids, are the most elementary set of metabolites that includes pyruvate (2-oxopropanoate), 2-oxobutanoate, oxaloacetate (2-oxosuccinate) and 2-oxoglutarate. This diagram illustrates the architecture of chain extension and modification reaction modules for 2-oxocarboxylic acids. The chain extension module RM001 is a tricarboxylic pathway where acetyl-CoA derived carbon is used to extend the chain length by one. The chain modification modules RM002 (including RM032) and RM033, together with a reductive amination step (RC00006 or RC00036), generate basic and branched-chain amino acids, respectively. The modification module RM030 is used in the biosynthesis of glucosinolates, a class of plant secondary metabolites, for conversion to oxime followed by addition of thio-glucose moiety. Furthermore, the chain extension from 2-oxoadipate to 2-oxosuberate is followed by coenzyme B biosynthesis in methonogenic archaea.

## Valine/isoleucine biosynthesis, pyruvate => valine / 2-oxobutanoate => isoleucine (module M00019, complete in this genome)
1. Pyruvate => (S)-2-Acetolactate. (S)-2-Acetolactate + CO2 <=> 2 Pyruvate (R00226, EC 2.2.1.6). Catalysed by acetolactate synthase I/II/III large subunit: ilvB (VO54_03215); acetolactate synthase I/III small subunit: ilvH (VO54_03216).
2. (S)-2-Acetolactate <=> 3-Hydroxy-3-methyl-2-oxobutanoic acid (R05071, EC 1.1.1.86). Catalysed by ketol-acid reductoisomerase: ilvC (VO54_03217).
3. 3-Hydroxy-3-methyl-2-oxobutanoic acid => (R)-2,3-Dihydroxy-3-methylbutanoate. (R)-2,3-Dihydroxy-3-methylbutanoate + NADP+ <=> 3-Hydroxy-3-methyl-2-oxobutanoic acid + NADPH + H+ (R04440, EC 1.1.1.86). Catalysed by ketol-acid reductoisomerase: ilvC.
- Alternative to steps 2-3: (S)-2-Acetolactate => (R)-2,3-Dihydroxy-3-methylbutanoate. (R)-2,3-Dihydroxy-3-methylbutanoate + NADP+ <=> (S)-2-Acetolactate + NADPH + H+ (R04439, EC 1.1.1.86). Catalysed by ketol-acid reductoisomerase: ilvC.
4. (R)-2,3-Dihydroxy-3-methylbutanoate => 3-Methyl-2-oxobutanoic acid. (R)-2,3-Dihydroxy-3-methylbutanoate <=> 3-Methyl-2-oxobutanoic acid + H2O (R04441, EC 4.2.1.9). Catalysed by dihydroxy-acid dehydratase: ilvD (VO54_03214).
5. 3-Methyl-2-oxobutanoic acid <=> L-Valine. L-Valine + 2-Oxoglutarate <=> 3-Methyl-2-oxobutanoic acid + L-Glutamate (R01214, EC 2.6.1.42). Catalysed by branched-chain amino acid aminotransferase: ilvE (VO54_00685).
6. New starting compound: 2-Oxobutanoate => (S)-2-Aceto-2-hydroxybutanoate. Pyruvate + 2-Oxobutanoate <=> (S)-2-Aceto-2-hydroxybutanoate + CO2 (R08648, EC 2.2.1.6). Catalysed by acetolactate synthase I/II/III large subunit: ilvB; acetolactate synthase I/III small subunit: ilvH.
7. (S)-2-Aceto-2-hydroxybutanoate <=> (R)-3-Hydroxy-3-methyl-2-oxopentanoate (R05069, EC 1.1.1.86). Catalysed by ketol-acid reductoisomerase: ilvC.
8. (R)-3-Hydroxy-3-methyl-2-oxopentanoate => (R)-2,3-Dihydroxy-3-methylpentanoate. (R)-2,3-Dihydroxy-3-methylpentanoate + NADP+ <=> (R)-3-Hydroxy-3-methyl-2-oxopentanoate + NADPH + H+ (R05068, EC 1.1.1.86). Catalysed by ketol-acid reductoisomerase: ilvC.
9. (R)-2,3-Dihydroxy-3-methylpentanoate => (S)-3-Methyl-2-oxopentanoic acid. (R)-2,3-Dihydroxy-3-methylpentanoate <=> (S)-3-Methyl-2-oxopentanoic acid + H2O (R05070, EC 4.2.1.9). Catalysed by dihydroxy-acid dehydratase: ilvD.
10. (S)-3-Methyl-2-oxopentanoic acid <=> L-Isoleucine. L-Isoleucine + 2-Oxoglutarate <=> (S)-3-Methyl-2-oxopentanoic acid + L-Glutamate (R02199, EC 2.6.1.42). Catalysed by branched-chain amino acid aminotransferase: ilvE.

## Citrate cycle, first carbon oxidation, oxaloacetate => 2-oxoglutarate (module M00010, complete in this genome)
1. Oxaloacetate + Acetyl-CoA => Citrate. Citrate + CoA <=> Acetyl-CoA + H2O + Oxaloacetate (R00351, EC 2.3.3.1, 2.3.3.5). Catalysed by citrate synthase: gltA2 (VO54_03012); 2-methylcitrate synthase: prpC (VO54_03579).
2. Citrate => Isocitrate. Citrate <=> cis-Aconitate + H2O (R01325, EC 4.2.1.3). Catalysed by aconitate hydratase: acoA_2 (VO54_00899), acn (VO54_02849). Then: Isocitrate <=> cis-Aconitate + H2O (R01900, EC 4.2.1.3). Catalysed by aconitate hydratase: acoA_2, acn. Alternatively: Citrate <=> Isocitrate (R01324, EC 4.2.1.3). Catalysed by aconitate hydratase: acoA_2, acn.
3. Isocitrate => 2-Oxoglutarate. Isocitrate + NADP+ <=> Oxalosuccinate + NADPH + H+ (R01899, EC 1.1.1.42). Catalysed by isocitrate dehydrogenase: icd (VO54_00052). Then: Oxalosuccinate <=> 2-Oxoglutarate + CO2 (R00268, EC 1.1.1.42). Catalysed by isocitrate dehydrogenase: icd. Alternatively: Isocitrate + NADP+ <=> 2-Oxoglutarate + CO2 + NADPH + H+ (R00267, EC 1.1.1.42). Catalysed by isocitrate dehydrogenase: icd.

## Leucine biosynthesis, 2-oxoisovalerate => 2-oxoisocaproate (module M00432, complete in this genome)
1. 3-Methyl-2-oxobutanoic acid + Acetyl-CoA => alpha-Isopropylmalate. alpha-Isopropylmalate + CoA <=> Acetyl-CoA + 3-Methyl-2-oxobutanoic acid + H2O (R01213, EC 2.3.3.13). Catalysed by 2-isopropylmalate synthase: leuA (VO54_00143).
2. alpha-Isopropylmalate => (2R,3S)-3-Isopropylmalate. alpha-Isopropylmalate <=> 2-Isopropylmaleate + H2O (R03968, EC 4.2.1.33). Catalysed by 3-isopropylmalate/(R)-2-methylmalate dehydratase large subunit: leuC (VO54_00144); 3-isopropylmalate/(R)-2-methylmalate dehydratase small subunit: leuD (VO54_00145). Then: (2R,3S)-3-Isopropylmalate <=> 2-Isopropylmaleate + H2O (R04001, EC 4.2.1.33). Catalysed by 3-isopropylmalate/(R)-2-methylmalate dehydratase large subunit: leuC; 3-isopropylmalate/(R)-2-methylmalate dehydratase small subunit: leuD.
3. (2R,3S)-3-Isopropylmalate => 4-Methyl-2-oxopentanoate. (2R,3S)-3-Isopropylmalate + NAD+ <=> (2S)-2-Isopropyl-3-oxosuccinate + NADH + H+ (R04426, EC 1.1.1.85). Catalysed by 3-isopropylmalate dehydrogenase: leuB (VO54_00146). Then: 4-Methyl-2-oxopentanoate + CO2 <=> (2S)-2-Isopropyl-3-oxosuccinate (R01652). Non-enzymatic.

## Ornithine biosynthesis, glutamate => ornithine (module M00028, partly present)
1. L-Glutamate => N-Acetyl-L-glutamate. Reaction R00259. No gene is listed for this step.
2. N-Acetyl-L-glutamate => N-Acetyl-L-glutamate 5-phosphate. ATP + N-Acetyl-L-glutamate <=> ADP + N-Acetyl-L-glutamate 5-phosphate (R02649, EC 2.7.2.8). Catalysed by acetylglutamate kinase: argB (VO54_02835).
3. N-Acetyl-L-glutamate 5-phosphate => N-Acetyl-L-glutamate 5-semialdehyde. N-Acetyl-L-glutamate 5-semialdehyde + Orthophosphate + NADP+ <=> N-Acetyl-L-glutamate 5-phosphate + NADPH + H+ (R03443, EC 1.2.1.38). Catalysed by N-acetyl-gamma-glutamyl-phosphate reductase: argC (VO54_02832).
4. N-Acetyl-L-glutamate 5-semialdehyde => N-Acetylornithine. N-Acetylornithine + 2-Oxoglutarate <=> N-Acetyl-L-glutamate 5-semialdehyde + L-Glutamate (R02283, EC 2.6.1.11). Catalysed by acetylornithine/N-succinyldiaminopimelate aminotransferase: argD_1 (VO54_02124), argD_2 (VO54_02833).
5. N-Acetylornithine => L-Ornithine. N-Acetylornithine + H2O <=> Acetate + L-Ornithine (R00669, EC 3.5.1.16). Catalysed by acetylornithine deacetylase: dapE_3 (VO54_02836).

## Isoleucine biosynthesis, pyruvate => 2-oxobutanoate (module M00535, partly present)
1. Pyruvate => (R)-2-Methylmalate. Reaction R07399. No gene is listed for this step.
2. (R)-2-Methylmalate => 2-Methylmaleate. (R)-2-Methylmalate <=> 2-Methylmaleate + H2O (R03896, EC 4.2.1.35). Catalysed by 3-isopropylmalate/(R)-2-methylmalate dehydratase large subunit: leuC; 3-isopropylmalate/(R)-2-methylmalate dehydratase small subunit: leuD.
3. 2-Methylmaleate => D-erythro-3-Methylmalate. 2-Methylmaleate + H2O <=> D-erythro-3-Methylmalate (R03898, EC 4.2.1.35). Catalysed by 3-isopropylmalate/(R)-2-methylmalate dehydratase large subunit: leuC; 3-isopropylmalate/(R)-2-methylmalate dehydratase small subunit: leuD.
4. D-erythro-3-Methylmalate => 2-Oxobutanoate. 2-Oxobutanoate + CO2 + NADH + H+ <=> D-erythro-3-Methylmalate + NAD+ (R00994, EC 1.1.1.85). Catalysed by 3-isopropylmalate dehydrogenase: leuB.

## Further reactions
- L-Aspartate => 4-Phospho-L-aspartate. ATP + L-Aspartate <=> ADP + 4-Phospho-L-aspartate (R00480, EC 2.7.2.4). Catalysed by aspartate kinase: lysC_1 (VO54_03508), lysC_2 (VO54_03713).
- 4-Phospho-L-aspartate => L-Aspartate 4-semialdehyde. L-Aspartate 4-semialdehyde + Orthophosphate + NADP+ <=> 4-Phospho-L-aspartate + NADPH + H+ (R02291, EC 1.2.1.11). Catalysed by aspartate-semialdehyde dehydrogenase: asd_1 (VO54_02885).
- Links 2-Oxoglutarate + L-Phenylalanine and L-Glutamate + Phenylpyruvate. L-Phenylalanine + 2-Oxoglutarate <=> Phenylpyruvate + L-Glutamate (R00694, EC 2.6.1.1). Catalysed by aspartate aminotransferase: aspC_1 (VO54_00088), VO54_00424, aspC_2 (VO54_01972).
- Links 2-Oxoglutarate + L-Tyrosine and L-Glutamate + 3-(4-Hydroxyphenyl)pyruvate. L-Tyrosine + 2-Oxoglutarate <=> 3-(4-Hydroxyphenyl)pyruvate + L-Glutamate (R00734, EC 2.6.1.1). Catalysed by aspartate aminotransferase: aspC_1, VO54_00424, aspC_2.
- 2-Oxoglutarate => Succinyl-CoA. 2-Oxoglutarate + CoA + NAD+ <=> Succinyl-CoA + CO2 + NADH + H+ (R08549, EC 1.2.1.105). Catalysed by 2-oxoglutarate dehydrogenase E1 component: sucA (VO54_00769); dihydrolipoyl dehydrogenase: VO54_00177, lpd_1 (VO54_00321), lpd_2 (VO54_01751); 2-oxoglutarate dehydrogenase E2 component (dihydrolipoamide succinyltransferase): pdhC_1 (VO54_00252), sucB (VO54_00768).
- 2-Oxoadipate => Glutaryl-CoA. 2-Oxoadipate + CoA + NAD+ <=> Glutaryl-CoA + CO2 + NADH + H+ (R01933, EC 1.2.1.-). Catalysed by dihydrolipoyl dehydrogenase: VO54_00177, lpd_1, lpd_2; 2-oxoglutarate dehydrogenase E2 component (dihydrolipoamide succinyltransferase): pdhC_1, sucB.
- Pyruvate => Acetyl-CoA. Pyruvate + CoA + NAD+ <=> Acetyl-CoA + CO2 + NADH + H+ (R00209, EC 1.2.1.104). Catalysed by pyruvate dehydrogenase E1 component subunit alpha: acoA_1 (VO54_00722); pyruvate dehydrogenase E1 component subunit beta: bfmBAB_1 (VO54_02128); dihydrolipoyl dehydrogenase: VO54_00177, lpd_1, lpd_2; pyruvate dehydrogenase E2 component (dihydrolipoyllysine-residue acetyltransferase): pdhC_2 (VO54_00721).
- (S)-2-Acetolactate => (R)-Acetoin. (S)-2-Acetolactate <=> (R)-Acetoin + CO2 (R02948, EC 4.1.1.5). Catalysed by acetolactate decarboxylase: aldB (VO54_00112), alsD (VO54_02747).
- 3-Methyl-2-oxobutanoic acid => 2-Methylpropanoyl-CoA. 3-Methyl-2-oxobutanoic acid + CoA + NAD+ <=> 2-Methylpropanoyl-CoA + CO2 + NADH + H+ (R01210, EC 1.2.1.25). Catalysed by dihydrolipoyl dehydrogenase: VO54_00177, lpd_1, lpd_2; 2-oxoisovalerate dehydrogenase E1 component: bfmBAB_2 (VO54_03939).
- 2-Oxobutanoate <=> (S)-2-Aminobutanoate. (S)-2-Aminobutanoate + 2-Oxoglutarate <=> 2-Oxobutanoate + L-Glutamate (R10991, EC 2.6.1.42). Catalysed by branched-chain amino acid aminotransferase: ilvE.
- (S)-3-Methyl-2-oxopentanoic acid => (S)-2-Methylbutanoyl-CoA. (S)-3-Methyl-2-oxopentanoic acid + CoA + NAD+ <=> (S)-2-Methylbutanoyl-CoA + CO2 + NADH + H+ (R03171, EC 1.2.1.25). Catalysed by dihydrolipoyl dehydrogenase: VO54_00177, lpd_1, lpd_2; 2-oxoisovalerate dehydrogenase E1 component: bfmBAB_2.
- Oxaloacetate <=> L-Aspartate. L-Aspartate + 2-Oxoglutarate <=> Oxaloacetate + L-Glutamate (R00355, EC 2.6.1.1). Catalysed by aspartate aminotransferase: aspC_1, VO54_00424, aspC_2.
- alpha-Isopropylmalate => (2R,3S)-3-Isopropylmalate. (2R,3S)-3-Isopropylmalate <=> alpha-Isopropylmalate (R10170, EC 4.2.1.33). Catalysed by 3-isopropylmalate/(R)-2-methylmalate dehydratase large subunit: leuC; 3-isopropylmalate/(R)-2-methylmalate dehydratase small subunit: leuD.
- (2R,3S)-3-Isopropylmalate => 4-Methyl-2-oxopentanoate. (2R,3S)-3-Isopropylmalate + NAD+ <=> 4-Methyl-2-oxopentanoate + CO2 + NADH + H+ (R10052, EC 1.1.1.85). Catalysed by 3-isopropylmalate dehydrogenase: leuB.
- 4-Methyl-2-oxopentanoate <=> L-Leucine. L-Leucine + 2-Oxoglutarate <=> 4-Methyl-2-oxopentanoate + L-Glutamate (R01090, EC 2.6.1.42). Catalysed by branched-chain amino acid aminotransferase: ilvE.
- 4-Methyl-2-oxopentanoate => 3-Methylbutanoyl-CoA. 4-Methyl-2-oxopentanoate + CoA + NAD+ <=> 3-Methylbutanoyl-CoA + CO2 + NADH + H+ (R01651, EC 1.2.1.25). Catalysed by dihydrolipoyl dehydrogenase: VO54_00177, lpd_1, lpd_2; 2-oxoisovalerate dehydrogenase E1 component: bfmBAB_2.
- 2-(2'-Methylthio)ethylmalic acid <=> 3-(2'-Methylthio)ethylmalic acid (R08620, EC 4.2.1.170). Catalysed by 3-isopropylmalate/(R)-2-methylmalate dehydratase large subunit: leuC.
- Links 2-Oxo-5-methylthiopentanoic acid and Homomethionine. 2-Oxo-5-methylthiopentanoic acid + L-Amino acid <=> Homomethionine + 2-Oxo acid (R08622, EC 2.6.1.-). Catalysed by branched-chain amino acid aminotransferase: ilvE.
- 2-(3'-Methylthio)propylmalic acid <=> 3-(3'-Methylthio)propylmalic acid (R08624, EC 4.2.1.170). Catalysed by 3-isopropylmalate/(R)-2-methylmalate dehydratase large subunit: leuC.
- Links 2-Oxo-6-methylthiohexanoic acid and Dihomomethionine. 2-Oxo-6-methylthiohexanoic acid + L-Amino acid <=> Dihomomethionine + 2-Oxo acid (R08626, EC 2.6.1.-). Catalysed by branched-chain amino acid aminotransferase: ilvE.
- 2-(4'-Methylthio)butylmalic acid <=> 3-(4'-Methylthio)butylmalic acid (R08628, EC 4.2.1.170). Catalysed by 3-isopropylmalate/(R)-2-methylmalate dehydratase large subunit: leuC.
- 2-(5'-Methylthio)pentylmalic acid <=> 3-(5'-Methylthio)pentylmalic acid (R08634, EC 4.2.1.170). Catalysed by 3-isopropylmalate/(R)-2-methylmalate dehydratase large subunit: leuC.
- 2-(6'-Methylthio)hexylmalic acid <=> 3-(6'-Methylthio)hexylmalic acid (R08641, EC 4.2.1.170). Catalysed by 3-isopropylmalate/(R)-2-methylmalate dehydratase large subunit: leuC.
- 2-(7'-Methylthio)heptylmalic acid <=> 3-(7'-Methylthio)heptylmalic acid (R08645, EC 4.2.1.170). Catalysed by 3-isopropylmalate/(R)-2-methylmalate dehydratase large subunit: leuC.

## Modules complete in this genome
- Valine/isoleucine biosynthesis, pyruvate => valine / 2-oxobutanoate => isoleucine (M00019)
- Citrate cycle, first carbon oxidation, oxaloacetate => 2-oxoglutarate (M00010)
- Citrate cycle, second carbon oxidation, 2-oxoglutarate => oxaloacetate (M00011)
- Leucine biosynthesis, 2-oxoisovalerate => 2-oxoisocaproate (M00432)
- Pyruvate oxidation, pyruvate => acetyl-CoA (M00307)

## Related pathways
- Citrate cycle (TCA cycle); Arginine biosynthesis; Alanine, aspartate and glutamate metabolism; Glycine, serine and threonine metabolism; Cysteine and methionine metabolism; Valine, leucine and isoleucine biosynthesis; Lysine biosynthesis; Lysine degradation; Pyruvate metabolism; Propanoate metabolism; Methane metabolism
